387661.0 (lanl/friendlyNets): Phenylalanine, tyrosine and tryptophan biosynthesis
Organism: Parabacteroides johnsonii
18 reactions and 16 genes.
The model file names no subsystems; reactions are grouped by the subsystem or pathway that their identifiers have in BiGG, VMH, KEGG or MetaCyc, so a group may be only a fragment of its pathway.

1. ATP:shikimate 3-phosphotransferase, EC 2.7.1.71
   Shikimate + ATP -> 3-phosphoshikimate + ADP + H+  (cytosol)
   Genes: UEA90294.1

2. Phosphoenolpyruvate:3-phosphoshikimate 5-O-(1-carboxyvinyl)-transferase, EC 2.5.1.19
   Phosphoenolpyruvate + 3-phosphoshikimate <-> Phosphate + 5-O--1-Carboxyvinyl-3-phosphoshikimate  (cytosol)
   Genes: UEA89998.1

3. 5-O-(1-Carboxyvinyl)-3-phosphoshikimate phosphate-lyase (chorismate-forming), EC 4.2.3.5
   5-O--1-Carboxyvinyl-3-phosphoshikimate -> Phosphate + Chorismate  (cytosol)
   Genes: UEA89591.1

4. Chorismate pyruvate-lyase (amino-accepting), EC 4.1.3.27
   Chorismate + L-Glutamine -> Anthranilate + Pyruvate + L-Glutamate + H+  (cytosol)
   Genes: UEA91408.1 and UEA91407.1

5. N-(5-Phospho-D-ribosyl)anthranilate:pyrophosphate phosphoribosyl-transferase, EC 2.4.2.18
   Anthranilate + PRPP -> PPi + H+ + N-5-phosphoribosyl-anthranilate  (cytosol)
   Genes: UEA91406.1

6. N-(5-Phospho-beta-D-ribosyl)anthranilate ketol-isomerase, EC 5.3.1.24
   N-5-phosphoribosyl-anthranilate <-> 1-(2-carboxyphenylamino)-1-deoxyribulose 5-phosphate  (cytosol)
   Genes: UEA91404.1

7. 1-(2-Carboxyphenylamino)-1-deoxy-D-ribulose-5-phosphate carboxy-lyase(cyclizing), EC 4.1.1.48
   H+ + 1-(2-carboxyphenylamino)-1-deoxyribulose 5-phosphate -> H2O + CO2 + Indoleglycerol phosphate  (cytosol)
   Genes: UEA91405.1

8. (1S,2R)-1-C-(indol-3-yl)glycerol 3-phosphate D-glyceraldehyde-3-phosphate-lyase, EC 4.1.2.8, 4.2.1.20
   Indoleglycerol phosphate <-> Glyceraldehyde3-phosphate + indol  (cytosol)
   Genes: UEA91409.1 and UEA91403.1

9. L-serine hydro-lyase (adding indole; L-tryptophan-forming), EC 4.2.1.122, 4.2.1.20
   L-Serine + indol -> L-Tryptophan + H2O  (cytosol)
   Genes: UEA91409.1 and UEA91403.1

10. Chorismate pyruvatemutase, EC 5.4.99.5
   Chorismate -> Prephenate  (cytosol)
   Genes: UEA91555.1 or UEA91553.1

11. Prephenate:NAD+ oxidoreductase(decarboxylating), EC 1.3.1.12
   Prephenate + NAD -> p-hydroxyphenylpyruvate + NADH + CO2  (cytosol)
   Genes: UEA89998.1 or UEA91552.1

12. Prephenate:NADP+ oxidoreductase(decarboxylating), EC 1.3.1.13
   NADP + Prephenate -> NADPH + CO2 + p-hydroxyphenylpyruvate  (cytosol)
   Genes: UEA91552.1

13. prephenate hydro-lyase (decarboxylating; phenylpyruvate-forming), EC 4.2.1.51, 4.2.1.91
   H+ + Prephenate -> Phenylpyruvate + H2O + CO2  (cytosol)
   Genes: UEA91555.1 or UEA91553.1

14. chorismate pyruvate-lyase (amino-accepting; anthranilate-forming), EC 4.1.3.27
   NH3 + Chorismate -> H2O + Pyruvate + H+ + Anthranilate  (cytosol)
   Genes: UEA91408.1 and UEA91407.1

15. Shikimate:NADP+ 3-oxidoreductase, EC 1.1.1.25, 1.1.1.282
   NADP + Shikimate <-> 3-Dehydroshikimate + NADPH + H+  (cytosol)
   Genes: UEA91207.1

16. Phosphoenolpyruvate:D-erythrose-4-phosphate C-(1-carboxyvinyl)transferase (phosphate hydrolysing, 2-carboxy-2-oxoethyl-forming), EC 2.5.1.54, 4.1.2.15
   H2O + Phosphoenolpyruvate + D-Erythrose4-phosphate -> Phosphate + DAHP  (cytosol)
   Genes: UEA91553.1

17. 2-Dehydro-3-deoxy-D-arabino-heptonate 7-phosphate phosphate-lyase (cyclyzing), EC 4.2.3.4
   DAHP -> 5-Dehydroquinate + Phosphate  (cytosol)
   Genes: UEA89771.1

18. 3-Dehydroquinate hydro-lyase, EC 4.2.1.10
   5-Dehydroquinate -> H2O + 3-Dehydroshikimate  (cytosol)
   Genes: UEA89837.1

Genes: UEA91409.1, UEA91403.1, UEA90294.1, UEA89998.1, UEA91552.1, UEA89771.1, UEA91408.1, UEA91407.1, UEA91555.1, UEA91553.1, UEA91207.1, UEA89591.1, UEA91404.1, UEA91406.1, UEA89837.1, UEA91405.1